Clostridium_sp__L2-50_fna_assembly_RAST_fbamodel_SEED_model (hzauzqy/Exogenous-Nutrients): Fatty acid biosynthesis
Organism: an organism or community that the file does not name
26 reactions and 16 genes.
The model file names no subsystems; reactions are grouped by the subsystem or pathway that their identifiers have in BiGG, VMH, KEGG or MetaCyc, so a group may be only a fragment of its pathway.

1. Dodecanoyl acyl carrier protein malonyl CoA C acyltransferasedecarboxylating oxoacyl and enoyl reducing (rxn05324_c0), EC 1.3.1.9, 2.3.1.86
   2 H+ + NADH + (2E)-Dodecenoyl-[acp] -> NAD + Dodecanoyl-ACP  (cytosol_0)
   Genes: COBRAProtein47 [Clostridium_sp._L2-50.fna_assembly.RAST.CDS.484]

2. dodecanoyl acyl carrier protein malonyl acyl carrier protein C acyltransferase decarboxylating (rxn05345_c0), EC 2.3.1.179, 2.3.1.180, 2.3.1.41
   Malonyl-acyl-carrierprotein- + Dodecanoyl-ACP -> CO2 + ACP + 3-oxotetradecanoyl-acp  (cytosol_0)
   Genes: COBRAProtein198 [Clostridium_sp._L2-50.fna_assembly.RAST.CDS.772] or COBRAProtein197 [Clostridium_sp._L2-50.fna_assembly.RAST.CDS.1145]

3. 3R 3 Hydroxytetradecanoyl acyl carrier protein NADP plus oxidoreductase (rxn05342_c0), EC 1.1.1.100, 2.3.1.85, 2.3.1.86
   NADP + HMA <-> NADPH + 3-oxotetradecanoyl-acp  (cytosol_0)
   Genes: COBRAProtein250 [Clostridium_sp._L2-50.fna_assembly.RAST.CDS.606] or COBRAProtein225 [Clostridium_sp._L2-50.fna_assembly.RAST.CDS.679]

4. Malonyl CoA acyl carrier protein S malonyltransferase (rxn05465_c0), EC 2.3.1.39, 2.3.1.85, 2.3.1.86
   H+ + ACP + Malonyl-CoA <-> CoA + Malonyl-acyl-carrierprotein-  (cytosol_0)
   Genes: COBRAProtein426 [Clostridium_sp._L2-50.fna_assembly.RAST.CDS.605] or COBRAProtein203 [Clostridium_sp._L2-50.fna_assembly.RAST.CDS.148] or COBRAProtein204 [Clostridium_sp._L2-50.fna_assembly.RAST.CDS.604]

5. butyryl acyl carrier protein malonyl acyl carrier protein C acyltransferase decarboxylating (rxn05346_c0), EC 2.3.1.179, 2.3.1.180, 2.3.1.41
   Butyryl-ACP + Malonyl-acyl-carrierprotein- -> CO2 + ACP + 3-Oxohexanoyl-[acp]  (cytosol_0)
   Genes: COBRAProtein197 [Clostridium_sp._L2-50.fna_assembly.RAST.CDS.1145] or COBRAProtein198 [Clostridium_sp._L2-50.fna_assembly.RAST.CDS.772]

6. (3R)-3-Hydroxyhexanoyl-[acyl-carrier-protein]:NADP+ oxidoreductase (rxn05337_c0), EC 1.1.1.100, 2.3.1.85, 2.3.1.86
   NADP + D-3-Hydroxyhexanoyl-[acp] <-> NADPH + 3-Oxohexanoyl-[acp]  (cytosol_0)
   Genes: COBRAProtein250 [Clostridium_sp._L2-50.fna_assembly.RAST.CDS.606] or COBRAProtein225 [Clostridium_sp._L2-50.fna_assembly.RAST.CDS.679]

7. acetyl-CoA:[acyl-carrier-protein] S-acetyltransferase (rxn05349_c0), EC 2.3.1.179, 2.3.1.180, 2.3.1.38
   Acetyl-CoA + ACP <-> CoA + Acetyl-ACP  (cytosol_0)
   Genes: COBRAProtein203 [Clostridium_sp._L2-50.fna_assembly.RAST.CDS.148] or COBRAProtein204 [Clostridium_sp._L2-50.fna_assembly.RAST.CDS.604]

8. Acyl acyl carrier protein malonyl acyl carrier protein C acyltransferase decarboxylating (rxn05347_c0), EC 2.3.1.179, 2.3.1.180, 2.3.1.41
   Malonyl-acyl-carrierprotein- + Acetyl-ACP -> CO2 + ACP + Acetoacetyl-ACP  (cytosol_0)
   Genes: COBRAProtein198 [Clostridium_sp._L2-50.fna_assembly.RAST.CDS.772] or COBRAProtein197 [Clostridium_sp._L2-50.fna_assembly.RAST.CDS.1145]

9. (3R)-3-Hydroxybutanoyl-[acyl-carrier protein]:NADP+ oxidoreductase (rxn05339_c0), EC 1.1.1.100, 2.3.1.85, 2.3.1.86
   NADP + (R)-3-Hydroxybutanoyl-[acyl-carrier protein] <-> NADPH + Acetoacetyl-ACP  (cytosol_0)
   Genes: COBRAProtein250 [Clostridium_sp._L2-50.fna_assembly.RAST.CDS.606] or COBRAProtein225 [Clostridium_sp._L2-50.fna_assembly.RAST.CDS.679]

10. hexanoyl acyl carrier protein malonyl acyl carrier protein C acyltransferase decarboxylating (rxn05350_c0), EC 2.3.1.179, 2.3.1.180, 2.3.1.41
   H+ + Malonyl-acyl-carrierprotein- + Hexanoyl-ACP -> CO2 + ACP + 3-oxooctanoyl-acp  (cytosol_0)
   Genes: COBRAProtein197 [Clostridium_sp._L2-50.fna_assembly.RAST.CDS.1145] or COBRAProtein198 [Clostridium_sp._L2-50.fna_assembly.RAST.CDS.772]

11. (3R)-3-Hydroxyoctanoyl-[acyl-carrier-protein]:NADP+ oxidoreductase (rxn05341_c0), EC 1.1.1.100, 2.3.1.85, 2.3.1.86
   NADP + (R)-3-Hydroxyoctanoyl-[acyl-carrier protein] <-> H+ + NADPH + 3-oxooctanoyl-acp  (cytosol_0)
   Genes: COBRAProtein250 [Clostridium_sp._L2-50.fna_assembly.RAST.CDS.606] or COBRAProtein225 [Clostridium_sp._L2-50.fna_assembly.RAST.CDS.679]

12. FabH (rxn08766_c0), EC 2.3.1.180
   Acetyl-CoA + Malonyl-acyl-carrierprotein- -> CoA + CO2 + Acetoacetyl-ACP  (cytosol_0)
   Genes: COBRAProtein247 [Clostridium_sp._L2-50.fna_assembly.RAST.CDS.1224]

13. Decanoyl acyl carrier protein malonyl acyl carrier protein C acyltransferase decarboxylating (rxn05348_c0), EC 2.3.1.179, 2.3.1.180, 2.3.1.41
   Malonyl-acyl-carrierprotein- + Decanoyl-ACP -> CO2 + ACP + 3-oxododecanoyl-acp  (cytosol_0)
   Genes: COBRAProtein197 [Clostridium_sp._L2-50.fna_assembly.RAST.CDS.1145] or COBRAProtein198 [Clostridium_sp._L2-50.fna_assembly.RAST.CDS.772]

14. (3R)-3-Hydroxydodecanoyl-[acyl-carrier-protein]:NADP+ oxidoreductase (rxn05340_c0), EC 1.1.1.100, 2.3.1.85, 2.3.1.86
   NADP + D-3-Hydroxydodecanoyl-[acp] <-> NADPH + 3-oxododecanoyl-acp  (cytosol_0)
   Genes: COBRAProtein250 [Clostridium_sp._L2-50.fna_assembly.RAST.CDS.606] or COBRAProtein225 [Clostridium_sp._L2-50.fna_assembly.RAST.CDS.679]

15. Tetradecanoyl acyl carrier protein malonyl acyl carrier protein C acyltransferase decarboxylating (rxn05344_c0), EC 2.3.1.179, 2.3.1.180, 2.3.1.41
   Myristoyl-ACP + Malonyl-acyl-carrierprotein- -> CO2 + ACP + 3-oxohexadecanoyl-acp  (cytosol_0)
   Genes: COBRAProtein197 [Clostridium_sp._L2-50.fna_assembly.RAST.CDS.1145] or COBRAProtein198 [Clostridium_sp._L2-50.fna_assembly.RAST.CDS.772]

16. (3R)-3-Hydroxypalmitoyl-[acyl-carrier-protein]:NADP+ oxidoreductase (rxn05336_c0), EC 1.1.1.100, 2.3.1.85, 2.3.1.86
   NADP + R-3-hydroxypalmitoyl-acyl-carrierprotein- <-> NADPH + 3-oxohexadecanoyl-acp  (cytosol_0)
   Genes: COBRAProtein250 [Clostridium_sp._L2-50.fna_assembly.RAST.CDS.606] or COBRAProtein225 [Clostridium_sp._L2-50.fna_assembly.RAST.CDS.679]

17. Octanoyl acyl carrier protein malonyl acyl carrier protein C acyltransferase decarboxylating (rxn05343_c0), EC 2.3.1.179, 2.3.1.180, 2.3.1.41
   Malonyl-acyl-carrierprotein- + Octanoyl-ACP -> CO2 + ACP + 3-oxodecanoyl-acp  (cytosol_0)
   Genes: COBRAProtein197 [Clostridium_sp._L2-50.fna_assembly.RAST.CDS.1145] or COBRAProtein198 [Clostridium_sp._L2-50.fna_assembly.RAST.CDS.772]

18. (3R)-3-Hydroxydecanoyl-[acyl-carrier-protein]:NADP+ oxidoreductase (rxn05338_c0), EC 1.1.1.100, 2.3.1.85, 2.3.1.86
   NADP + (R)-3-Hydroxydecanoyl-[acyl-carrier protein] <-> H+ + NADPH + 3-oxodecanoyl-acp  (cytosol_0)
   Genes: COBRAProtein250 [Clostridium_sp._L2-50.fna_assembly.RAST.CDS.606] or COBRAProtein225 [Clostridium_sp._L2-50.fna_assembly.RAST.CDS.679]

19. Decanoyl acyl carrier protein malonyl CoA C acyltransferasedecarboxylating oxoacyl and enoyl reducing (rxn05327_c0), EC 1.3.1.9, 2.3.1.86
   2 H+ + NADH + (2E)-Decenoyl-[acp] -> NAD + Decanoyl-ACP  (cytosol_0)
   Genes: COBRAProtein47 [Clostridium_sp._L2-50.fna_assembly.RAST.CDS.484]

20. Butyryl acyl carrier protein malonyl CoA C acyltransferasedecarboxylating oxoacyl and enoyl reducing (rxn05322_c0), EC 1.3.1.9, 2.3.1.86
   2 H+ + NADH + But-2-enoyl-[acyl-carrier protein] -> NAD + Butyryl-ACP  (cytosol_0)
   Genes: COBRAProtein47 [Clostridium_sp._L2-50.fna_assembly.RAST.CDS.484]

21. Octanoyl acyl carrier protein malonyl CoA C acyltransferasedecarboxylating oxoacyl and enoyl reducing (rxn05325_c0), EC 1.3.1.9, 2.3.1.86
   H+ + NADH + (2E)-Octenoyl-[acp] -> NAD + Octanoyl-ACP  (cytosol_0)
   Genes: COBRAProtein47 [Clostridium_sp._L2-50.fna_assembly.RAST.CDS.484]

22. Palmitate:CoA ligase (AMP-forming) (rxn00947_c0), EC 6.2.1.3
   CoA + ATP + Palmitate -> PPi + H+ + AMP + Palmitoyl-CoA  (cytosol_0)
   Genes: COBRAProtein116 [Clostridium_sp._L2-50.fna_assembly.RAST.CDS.147] or COBRAProtein118 [Clostridium_sp._L2-50.fna_assembly.RAST.CDS.883] or COBRAProtein117 [Clostridium_sp._L2-50.fna_assembly.RAST.CDS.1650] or COBRAProtein115 [Clostridium_sp._L2-50.fna_assembly.RAST.CDS.1248]

23. Acetyl-CoA:carbon-dioxide ligase (ADP-forming) (rxn00533_c0), EC 6.4.1.2
   Acetyl-CoA + ATP + H2CO3 -> H+ + ADP + Phosphate + Malonyl-CoA  (cytosol_0)
   Genes: COBRAProtein504 [Clostridium_sp._L2-50.fna_assembly.RAST.CDS.1839] or COBRAProtein224 [Clostridium_sp._L2-50.fna_assembly.RAST.CDS.1837] or COBRAProtein224 [Clostridium_sp._L2-50.fna_assembly.RAST.CDS.1837] or COBRAProtein268 [Clostridium_sp._L2-50.fna_assembly.RAST.CDS.1146]

24. Hexadecanoyl acyl carrier protein malonyl CoA C acyltransferasedecarboxylating oxoacyl and enoyl reducing (rxn05328_c0), EC 1.3.1.9, 2.3.1.86
   H+ + NADH + (2E)-Hexadecenoyl-[acp] -> NAD + hexadecanoyl-acp  (cytosol_0)
   Genes: COBRAProtein47 [Clostridium_sp._L2-50.fna_assembly.RAST.CDS.484]

25. Tetradecanoyl acyl carrier protein malonyl CoA C acyltransferasedecarboxylating oxoacyl and enoyl reducing (rxn05323_c0), EC 1.3.1.9, 2.3.1.86
   2 H+ + NADH + (2E)-Tetradecenoyl-[acp] -> NAD + Myristoyl-ACP  (cytosol_0)
   Genes: COBRAProtein47 [Clostridium_sp._L2-50.fna_assembly.RAST.CDS.484]

26. Hexanoyl acyl carrier protein malonyl CoA C acyltransferasedecarboxylating oxoacyl and enoyl reducing (rxn05326_c0), EC 1.3.1.9, 2.3.1.86
   H+ + NADH + (2E)-Hexenoyl-[acp] -> NAD + Hexanoyl-ACP  (cytosol_0)
   Genes: COBRAProtein47 [Clostridium_sp._L2-50.fna_assembly.RAST.CDS.484]

Genes: COBRAProtein197, COBRAProtein198, COBRAProtein47, COBRAProtein247, COBRAProtein250, COBRAProtein225, COBRAProtein426, COBRAProtein203, COBRAProtein204, COBRAProtein116, COBRAProtein118, COBRAProtein117, COBRAProtein115, COBRAProtein504, COBRAProtein224, COBRAProtein268